One subsystem of blankName (saracardoso/Metabolic_Models), a genome-scale metabolic model of Homo sapiens: 19 reactions and 11 genes.

1. MAR03301, EC 1.3.3.6
   linoleoyl-CoA + O2 -> H2O2 + trans,cis,cis-2,9,12-octadecatrienoyl-CoA  (peroxisome)
   Genes: ACOX3 or ACOX1
   Evidence: PMID 8973539, 10407780, 11356167 Closed in the default model.

2. MAR03302, EC 4.2.1.17
   H2O + trans,cis,cis-2,9,12-octadecatrienoyl-CoA -> (3S)-3-hydroxylinoleoyl-CoA  (peroxisome)
   Genes: HADHA and EHHADH and ECI1 and ECI2
   Evidence: PMID 9920399, 10407780, 7923814, 9568246

3. MAR03304, EC 1.1.1.35, 1.1.1.211
   (3S)-3-hydroxylinoleoyl-CoA + NAD+ -> 3-oxolinoleoyl-CoA + H+ + NADH  (peroxisome)
   Genes: ACAA1 and EHHADH and HSD17B4
   Evidence: PMID 7846063

4. MAR03305, EC 2.3.1.16
   3-oxolinoleoyl-CoA + CoA -> acetyl-CoA + cis,cis-palmito-7,10-dienoyl-CoA  (peroxisome)
   Genes: ACAA1 and MYO5B
   Evidence: PMID 10407780, 9920399, 7923814, 9568246

5. MAR03306, EC 1.3.3.6
   cis,cis-palmito-7,10-dienoyl-CoA + O2 -> H2O2 + trans,cis,cis-2,7,10-hexadecatrienoyl-CoA  (peroxisome)
   Genes: ACOX3 or ACOX1
   Evidence: PMID 8973539, 10407780, 11356167 Closed in the default model.

6. MAR03307, EC 4.2.1.17
   H2O + trans,cis,cis-2,7,10-hexadecatrienoyl-CoA -> (3S)-3-hydroxy-cis,cis-palmito-7,10-dienoyl-CoA  (peroxisome)
   Genes: HADHA and EHHADH and ECI1 and ECI2
   Evidence: PMID 9920399, 9568246, 7923814, 10407780, 7775433, 10407780

7. MAR03309, EC 1.1.1.35, 1.1.1.211
   (3S)-3-hydroxy-cis,cis-palmito-7,10-dienoyl-CoA + NAD+ -> 3-oxo-cis,cis-7,10-hexadecadienoyl-CoA + H+ + NADH  (peroxisome)
   Genes: ACAA1 and EHHADH and HSD17B4
   Evidence: PMID 10407780, 7775433

8. MAR03310, EC 2.3.1.16
   3-oxo-cis,cis-7,10-hexadecadienoyl-CoA + CoA -> acetyl-CoA + cis,cis-myristo-5,8-dienoyl-CoA  (peroxisome)
   Genes: ACAA1 and MYO5B
   Evidence: PMID 10407780, 9568246, 7923814, 9920399, 7775433, 10407780

9. MAR03311, EC 1.3.3.6
   cis,cis-myristo-5,8-dienoyl-CoA + O2 -> H2O2 + trans-2-cis,cis-5,8-tetradecatrienoyl-CoA  (peroxisome)
   Genes: ACOX3 or ACOX1
   Evidence: PMID 8973539, 10407780, 11356167

10. MAR03312, EC 4.2.1.17
   H2O + trans-2-cis,cis-5,8-tetradecatrienoyl-CoA -> 3(S)-hydroxy-(5Z,8Z)-tetradecadienoyl-CoA  (peroxisome)
   Genes: HADHA and EHHADH and ECI1 and ECI2
   Evidence: PMID 9920399, 10407780, 7923814, 9568246

11. MAR03314, EC 1.1.1.35, 1.1.1.211
   3(S)-hydroxy-(5Z,8Z)-tetradecadienoyl-CoA + NAD+ -> 3-oxo-cis,cis-5,8-tetradecadienoyl-CoA + H+ + NADH  (peroxisome)
   Genes: ACAA1 and EHHADH and HSD17B4
   Evidence: PMID 11451959

12. MAR03315, EC 2.3.1.16
   3-oxo-cis,cis-5,8-tetradecadienoyl-CoA + CoA -> acetyl-CoA + cis,cis-3,6-dodecadienoyl-CoA  (peroxisome)
   Genes: ACAA1 and MYO5B
   Evidence: PMID 10407780, 9920399, 7923814, 9568246

13. MAR03316, EC 5.3.3.8
   cis,cis-3,6-dodecadienoyl-CoA -> trans,cis-lauro-2,6-dienoyl-CoA  (peroxisome)
   Genes: HADHA and EHHADH and ECI1 and ECI2
   Evidence: PMID 10407780
   KEGG R04756; MetaNetX MNXR109096

14. MAR03317, EC 4.2.1.17
   H2O + trans,cis-lauro-2,6-dienoyl-CoA -> (3S)-3-hydroxydodec-cis-6-enoyl-CoA  (peroxisome)
   Genes: HADHA and EHHADH and ECI1 and ECI2
   Evidence: PMID 9920399, 10407780, 7923814, 9568246

15. MAR03319, EC 1.1.1.35, 1.1.1.211
   (3S)-3-hydroxydodec-cis-6-enoyl-CoA + NAD+ -> 3-oxolaur-6-cis-enoyl-CoA + H+ + NADH  (peroxisome)
   Genes: ACAA1 and EHHADH and HSD17B4

16. MAR03320, EC 2.3.1.16
   3-oxolaur-6-cis-enoyl-CoA + CoA -> 4-cis-decenoyl-CoA + acetyl-CoA  (peroxisome)
   Genes: ACAA1 and MYO5B
   Evidence: PMID 7923814, 9920399, 10407780, 9568246

17. MAR03321, EC 1.3.3.6
   4-cis-decenoyl-CoA -> 2-trans-4-cis-decadienoyl-CoA + 2 H+  (peroxisome)
   Genes: ACOX3 or ACOX1
   Evidence: PMID 8973539, 10407780, 11356167

18. MAR03322, EC 1.3.1.34
   2-trans-4-cis-decadienoyl-CoA + H+ + NADH -> NAD+ + trans-3-decenoyl-CoA  (peroxisome)
   Genes: DECR1 or DECR2
   Evidence: PMID 7775433, 11356164
   MetaNetX MNXR124610

19. MAR03323, EC 5.3.3.8
   (2E)-decenoyl-CoA <-> trans-3-decenoyl-CoA  (peroxisome)
   Genes: HADHA and EHHADH and ECI1 and ECI2

Genes: ACOX3, ACOX1, HADHA, EHHADH, ECI1, ECI2, ACAA1, HSD17B4, MYO5B, DECR1, DECR2

Subsystem: Beta oxidation of di-unsaturated fatty acids (n-6) (peroxisomal)